SRR9206505.asm1 (Gibbons-Lab/2021_microbiome_course_data): Amino acids and related molecules
Organism: an organism or community that the file does not name
18 reactions and 14 genes.
The model file names no subsystems; reactions are grouped by the subsystem or pathway that their identifiers have in BiGG, VMH, KEGG or MetaCyc, so a group may be only a fragment of its pathway.

- Acetyl-CoA + H2O + 2,3,4,5-Tetrahydrodipicolinate ⇌ N Acetyl L 2 amino 6 oxopimelate + Coenzyme A in the cytosol. Tetrahydrodipicolinate acetyltransferase (EC 2.3.1.-, 2.3.1.89), encoded by k141_32_130 or k141_8_75. Rhea 13085, 13086; KEGG R04364; MetaNetX MNXR95864.
- N Acetyl L 2 amino 6 oxopimelate + L-Glutamate → N6 Acetyl LL 2 6 diaminopimelate + 2-Oxoglutarate in the cytosol. Acetyl L L diaminopimelate aminotransferase, encoded by k141_44_6. MetaNetX MNXR95903.
- N6 Acetyl LL 2 6 diaminopimelate + H2O ⇌ LL-2,6-Diaminoheptanedioate + Acetate in the cytosol. N6 acetyl LL 2 6 diaminoheptanedioate amidohydrolase, no gene assigned. MetaNetX MNXR95477.
- L-Glutamate + 3-(Imidazol-4-yl)-2-oxopropyl phosphate ⇌ 2-Oxoglutarate + L-Histidinol phosphate in the cytosol. Histidinol phosphate transaminase (EC 2.6.1.9), encoded by k141_3_30. Rhea 23744, 23745; KEGG R03243; MetaNetX MNXR95852.
- (R)-2,3-Dihydroxy-3-methylpentanoate → R 2 Oxo 3 methylpentanoate + H2O in the cytosol. Dihydroxy acid dehydratase  2 3 dihydroxy 3 methylpentanoate, encoded by k141_16_144. MetaNetX MNXR97360.
- H2O + L-Isoleucine + Nicotinamide adenine dinucleotide ⇌ R 2 Oxo 3 methylpentanoate + H+ + Nicotinamide adenine dinucleotide - reduced + Ammonium in the cytosol. Isoleucine dehydrogenase (EC 1.4.1.20, 1.4.1.9), no gene assigned. MetaNetX MNXR100816.
- L-Glutamine + 5-[(5-phospho-1-deoxyribulos-1-ylamino)methylideneamino]-1-(5-phosphoribosyl)imidazole-4-carboxamide → 5-Amino-1-(5-Phospho-D-ribosyl)imidazole-4-carboxamide + D-erythro-1-(Imidazol-4-yl)glycerol 3-phosphate + L-Glutamate + H+ in the cytosol. Imidazole glycerol 3 phosphate synthase (EC 2.4.2.-, 4.1.3.-), encoded by k141_32_23 or (k141_32_23 and k141_32_25). Rhea 24793, 24794; KEGG R04558; MetaNetX MNXR100811.
- D-erythro-1-(Imidazol-4-yl)glycerol 3-phosphate → H2O + 3-(Imidazol-4-yl)-2-oxopropyl phosphate in the cytosol. Imidazoleglycerol phosphate dehydratase (EC 4.2.1.19), encoded by k141_3_31. Rhea 11040, 11041; KEGG R03457; MetaNetX MNXR100813.
- 4-Imidazolone-5-propanoate + H2O → N-Formimidoyl-L-glutamate in the cytosol. Imidazolonepropionase (EC 3.5.2.7), encoded by k141_7_68. Rhea 23660, 23661; KEGG R02288; MetaNetX MNXR100896.
- L Methionine S oxide + Reduced thioredoxin → H2O + L-Methionine + Oxidized thioredoxin in the cytosol. L methionine S oxide reductase  trdrd (EC 1.8.4.13, 1.8.4.14), encoded by k141_66_66. KEGG R02025; MetaNetX MNXR101484.
- Hydrogen peroxide + L-Methionine → H2O + L methionine R oxide in the cytosol. L methionine R oxide  H2O2, encoded by k141_66_66. MetaNetX MNXR101486.
- L methionine R oxide + Reduced thioredoxin → H2O + L-Methionine + Oxidized thioredoxin in the cytosol. L methionine R oxide reductase  trdrd, encoded by k141_66_66. MetaNetX MNXR101485.
- H2O + 1-(5-Phosphoribosyl)-AMP → 1-(5-Phosphoribosyl)-5-[(5-phosphoribosylamino)methylideneamino]imidazole-4-carboxamide in the cytosol. Phosphoribosyl AMP cyclohydrolase (EC 3.5.4.19), encoded by k141_32_22. Rhea 20049, 20050; KEGG R04037; MetaNetX MNXR103154.
- H2O + S-Ribosyl-L-homocysteine → L-Homocysteine + D-Ribose in the cytosol. 5 deoxyribos 5 ylhomocysteinase (EC 4.4.1.21), no gene assigned. MetaNetX MNXR104027.
- L-Cysteate + H+ → CO2 + Taurine in the cytosol. Sulfinoalanine decarboxylase (EC 4.1.1.15, 4.1.1.29), no gene assigned. Rhea 25221, 25222; KEGG R01682; MetaNetX MNXR101032.
- Methanethiol + O-Succinyl-L-homoserine → H+ + L-Methionine + Succinate in the cytosol. O succinylhomoserine lyase  methanethiol (EC 4.2.99.9), encoded by k141_60_4. MetaNetX MNXR104383.
- L-Cysteine + H2O → Hydrogen sulfide + Ammonium + Pyruvate in the cytosol. Tryptophanase  L cysteine (EC 4.4.1.1, 4.4.1.28, 4.4.1.8), encoded by k141_65_15. Rhea 24931, 24932; KEGG R00782; MetaNetX MNXR96994.
- 2-keto-4-methylthiobutyrate + L-Aspartate → L-Methionine + Oxaloacetate in the cytosol. 2 keto 4 methylthiobutyrate transamination, encoded by k141_72_229. MetaNetX MNXR105129.

Genes: k141_32_130, k141_8_75, k141_44_6, k141_16_144, k141_3_30, k141_32_23, k141_32_25, k141_3_31, k141_7_68, k141_66_66, k141_32_22, k141_60_4, k141_65_15, k141_72_229